Folate metabolism in Streptococcus agalactiae MRI Z1 198
Subsystem of AGORA2 Streptococcus agalactiae MRI Z1 198, a genome-scale metabolic model of Streptococcus agalactiae MRI Z1 198, version 2.01. It holds 28 reactions and 27 genes.

1. 4-amino-4-deoxychorismate synthase (ADCS), EC 2.6.1.85
   chorismate + L-glutamine → 4-amino-4-deoxychorismate + L-glutamate  (cytosol)
   Genes: 1154835.3.297_22.peg or 1154835.3.89_21.peg

2. 4-aminobenzoate synthase (ADCL), EC 4.1.3.38
   4-amino-4-deoxychorismate → 4-Aminobenzoate + H+ + Pyruvate  (cytosol)
   Genes: 1154835.3.297_22.peg

3. dihydropteroate synthase (DHPS), EC 2.5.1.15
   2-Amino-4-hydroxy-6-hydroxymethyl-7,8-dihydropteridine + 4-Aminobenzoate → Dihydropteroate + H2O  (cytosol)
   Genes: (SAG0111_RS117725 or folP) or aroA

4. dihydrofolate synthase (DHFS), EC 6.3.2.12
   ATP + Dihydropteroate + L-glutamate → ADP + 7,8-Dihydrofolate + H+ + phosphate  (cytosol)
   Genes: 1154835.3.615_11_19.peg

5. dihydrofolate reductase (DHFOR2), EC 1.5.1.3
   7,8-Dihydrofolate + NADP+ ⇌ Folate + NADPH  (cytosol)
   Genes: QOR44_RS06445 or WP_000358401.1 or SAG0111_RS111125

6. Dihydrofolate Reductase (DHFR), EC 1.5.1.3
   7,8-Dihydrofolate + H+ + NADPH ⇌ NADP+ + 5,6,7,8-Tetrahydrofolate  (cytosol)
   Genes: 1154835.3.1996_12.peg

7. 5-Formyltetrahydrofolate:L-glutamate N-formiminotransferase (5MTHFGLUNFT)
   5-formyltetrahydrofolate(2-) + L-glutamate ⇌ H+ + N-Formyl-L-glutamate + 5,6,7,8-Tetrahydrofolate  (cytosol)
   Genes: SAG0111_RS117320 or fmt

8. TetrahydrofolateL-glutamate gamma-ligase (ADP-forming) (FPGS_tm), EC 6.3.2.17
   ATP + L-glutamate + 5,6,7,8-Tetrahydrofolate → ADP + H+ + phosphate + Tetrahydrofolyl-[Glu](2)  (cytosol)
   Genes: 1154835.3.615_11_19.peg

9. Formate-Tetrahydrofolate Ligase (FTHFL), EC 6.3.2.17
   ATP + Formate + 5,6,7,8-Tetrahydrofolate → 10-Formyltetrahydrofolate + ADP + phosphate  (cytosol)
   Genes: SAG0111_RS117445 or WP_000845309.1

10. Folylpolyglutamate Synthetase (10Fthf) (FPGS7), EC 6.3.2.17
   10-Formyltetrahydrofolate + ATP + 4 L-glutamate → 10-formyltetrahydrofolate-[Glu](5) + ADP + 3 H2O + H+ + phosphate  (cytosol)
   Genes: (SAG0111_RS117735 or WP_000222113.1) and SAG0111_RS117735

11. Methenyltetrahydrofolate Cyclohydrolase (MTHFC), EC 3.5.4.9
   H2O + 5,10-Methenyltetrahydrofolate ⇌ 10-Formyltetrahydrofolate + H+  (cytosol)
   Genes: (WP_000845309.1 or SAG0111_RS117445) or (SAG0111_RS120445 and SAG0111_RS120445)

12. Glutamate formiminotransferase (EC 2.1.2.5) @ Glutamate formyltransferase (GLUFORT)
   5-Formiminotetrahydrofolate + L-glutamate ⇌ N-Formimidoyl-L-glutamate + H+ + 5,6,7,8-Tetrahydrofolate  (cytosol)
   Genes: SAG0111_RS117320 or fmt

13. Glycine Cleavage System (GLYCL), EC 2.1.2.10
   Glycine + NAD+ + 5,6,7,8-Tetrahydrofolate → CO2 + 5,10-Methylenetetrahydrofolate + NADH + Ammonium  (cytosol)
   Genes: SAG0111_RS116710 or WP_000685111.1

14. methylenetetrahydrofolate reductase NADPH2 (METFR), EC 1.5.1.20
   5-Methyltetrahydrofolate + NADP+ ⇌ 2 H+ + 5,10-Methylenetetrahydrofolate + NADPH  (cytosol)
   Genes: SAG0111_RS119440

15. Methylenetetrahydrofolate Dehydrogenase (NADP) (MTHFD), EC 1.5.1.5
   5,10-Methylenetetrahydrofolate + NADP+ ⇌ 5,10-Methenyltetrahydrofolate + NADPH  (cytosol)
   Genes: SAG0111_RS120445 and SAG0111_RS120445

16. aminomethyltransferase (FOMETR)
   5-formyltetrahydrofolate(2-) + H+ ⇌ H2O + 5,10-Methenyltetrahydrofolate  (cytosol)
   Genes: SAG0111_RS116710 or WP_000685111.1

17. rxn03005 (THFHL)
   N2-Formyl-N1-(5-phospho-D-ribosyl)glycinamide + 2 H+ + 5,6,7,8-Tetrahydrofolate ⇌ N1-(5-Phospho-D-ribosyl)glycinamide + H2O + 5,10-Methenyltetrahydrofolate  (cytosol)
   Genes: WP_000685111.1 or SAG0111_RS116710

18. dihydropteroate synthase (FOLD3), EC 2.5.1.15
   2-Amino-4-hydroxy-6-hydroxymethyl-7,8-dihydropteridine diphosphate + 4-Aminobenzoate → Dihydropteroate + Diphosphate  (cytosol)
   Genes: 1154835.3.617.peg

19. Meso-diaminopimelate D-dehydrogenase (DAPMDH), EC 1.4.1.16
   meso-2,6-Diaminoheptanedioate + H2O + NADP+ ⇌ H+ + L-2-Amino-6-oxopimelate + NADPH + Ammonium  (cytosol)
   Genes: WP_000200435.1

20. Dihydroneopterin triphosphate pyrophosphatase (DNTPPA), EC 3.6.1.-
   7,8-dihydroneopterin 3-triphosphate(4-) + H2O → Dihydroneopterin monophosphate + H+ + Diphosphate  (cytosol)

21. Dihydroneopterin monophosphate dephosphorylase (DNMPPA), EC 3.6.1.-
   Dihydroneopterin monophosphate + H2O → Dihydroneopterin + phosphate  (cytosol)

22. dihydroneopterin aldolase (DHNPA), EC 4.1.2.25
   Dihydroneopterin → 2-Amino-4-hydroxy-6-hydroxymethyl-7,8-dihydropteridine + glycolaldehyde  (cytosol)
   Genes: 1154835.3.618_7.peg

23. 2-amino-4-hydroxy-6-hydroxymethyldihydropteridine diphosphokinase (HPPK), EC 2.7.6.3
   2-Amino-4-hydroxy-6-hydroxymethyl-7,8-dihydropteridine + ATP → 2-Amino-4-hydroxy-6-hydroxymethyl-7,8-dihydropteridine diphosphate + AMP + H+  (cytosol)
   Genes: 1154835.3.619.peg

24. 5-Formethyltetrahydrofolate Cyclo-Ligase (FTHFCL), EC 6.3.3.2
   5-formyltetrahydrofolate(2-) + ATP → ADP + 5,10-Methenyltetrahydrofolate + phosphate  (cytosol)
   Genes: SAG0111_RS119670 or WP_000412413.1

25. GTP 7, 8-8, 9-Dihydrolase (r0120), EC 3.5.4.16
   GTP + H2O → Formamidopyrimidine nucleoside triphosphate  (cytosol)
   Genes: SAG0111_RS117730

26. Formamidopyrimidine Nucleoside Triphosphate 7, 8-8, 9-Dihydrolase (r0775), EC 3.5.4.16
   Formamidopyrimidine nucleoside triphosphate + H2O → 2,5-Diaminopyrimidine nucleoside triphosphate + Formate + H+  (cytosol)
   Genes: SAG0111_RS117730

27. GTP 7, 8-8, 9-Dihydrolase (r0777), EC 3.5.4.16
   2,5-Diaminopyrimidine nucleoside triphosphate → 2,5-Diamino-6-(5-triphosphoryl-3,4-trihydroxy-2-oxopentyl)- amino-4-oxopyrimidine  (cytosol)
   Genes: SAG0111_RS117730

28. 2-Amino-4-Hydroxy-6- (Erythro-1, 2, 3-Trihydroxypropyl) Dihydropteridine Triphosphate 7, 8-8, 9-Dihydrolase (r0708), EC 3.5.4.16
   7,8-dihydroneopterin 3-triphosphate(4-) + H2O → 2,5-Diamino-6-(5-triphosphoryl-3,4-trihydroxy-2-oxopentyl)- amino-4-oxopyrimidine  (cytosol)
   Genes: SAG0111_RS117730

Genes: SAG0111_RS117320, fmt, 1154835.3.297_22.peg, 1154835.3.89_21.peg, WP_000200435.1, QOR44_RS06445, WP_000358401.1, SAG0111_RS111125, 1154835.3.1996_12.peg, 1154835.3.615_11_19.peg, 1154835.3.618_7.peg, SAG0111_RS117725, folP, aroA, 1154835.3.617.peg, SAG0111_RS116710, WP_000685111.1, SAG0111_RS117735, WP_000222113.1, SAG0111_RS119670, WP_000412413.1, SAG0111_RS117445, WP_000845309.1, 1154835.3.619.peg, SAG0111_RS119440, SAG0111_RS120445, SAG0111_RS117730